One subsystem of AGORA2 Escherichia coli H397, a genome-scale metabolic model of Escherichia coli H397, version 2.01: 5 reactions and 6 genes.

reaction | equation | compartment | EC | gene rule | PMID
6-phospho-3-hexuloisomerase | D-arabino-6-Phospho-hex-3-ulose ⇌ D-Fructose 6-phosphate | cytosol | 5.3.1.27 | WP_000339041.1 or (WP_001149592.1 or ESPG_RS03670) | -
alpha,beta-Dihydroxyethyl-TPP:formaldehyde glycolaldehydetransferase | alpha,beta-Dihydroxyethyl-ThDP + formaldehyde ⇌ glycerone + proton + Thiamine diphosphate | cytosol | - | WP_000006815.1 | -
D-Xylulose-5-phosphate:formaldehyde glycolaldehydetransferase | formaldehyde + D-xylulose 5-phosphate(2-) ⇌ glycerone + Glyceraldehyde 3-phosphate | cytosol | - | WP_000006815.1 | -
formaldehyde dehydrogenase | hydroxymethylglutathione + Nicotinamide adenine dinucleotide ⇌ S-formylglutathionate(1-) + proton + Nicotinamide adenine dinucleotide - reduced | cytosol | 1.1.1, 1.1.1.284 | WP_000842109.1 or ESPG_RS16970 | -
S-(hydroxymethyl)glutathione:NADP+ oxidoreductase | S-(hydroxymethyl)glutathione(1-) + Nicotinamide adenine dinucleotide phosphate ⇌ S-formylglutathionate(1-) + proton + Nicotinamide adenine dinucleotide phosphate - reduced | cytosol | 1.1.1.284 | ESPG_RS16970 or WP_000842109.1 | -

Genes: WP_000339041.1, WP_001149592.1, ESPG_RS03670, WP_000006815.1, WP_000842109.1, ESPG_RS16970

Subsystem: Methane metabolism